Carnitine shuttle (mitochondrial) in Homo sapiens
Subsystem of HS_578T (SysBioChalmers/EnzymeConstrained_humanModels), a genome-scale metabolic model of Homo sapiens. It holds 109 reactions and 6 genes.

1. HMR_0161, EC 2.3.1.7
   CoA + O-butanoylcarnitine ⇌ butyryl-CoA + L-carnitine  (mitochondria)
   Genes: CRAT or CPT2
   Evidence: PMID 12133002, 4475632, 5810070

2. HMR_0160
   L-carnitine [cytosol] + O-butanoylcarnitine [mitochondria] ⇌ L-carnitine [mitochondria] + O-butanoylcarnitine [cytosol]
   Genes: SLC25A20
   Evidence: PMID 14598172, 18406340, 6361812, 8132483, 1735445, 1988962, 2351134, 2355017, 7892212

3. HMR_0162
   L-carnitine [mitochondria] + L-octanoylcarnitine [cytosol] ⇌ L-carnitine [cytosol] + L-octanoylcarnitine [mitochondria]
   Genes: SLC25A20
   Evidence: PMID 14598172, 18406340, 6361812, 8132483, 1735445, 1988962, 2351134, 2355017, 7892212

4. HMR_2596
   L-carnitine [cytosol] + O-propanoylcarnitine [mitochondria] ⇌ L-carnitine [mitochondria] + O-propanoylcarnitine [cytosol]
   Genes: SLC25A20 or SLC25A29
   Evidence: PMID 14598172, 18406340, 6361812, 8132483, 1735445, 1988962, 2351134, 2355017, 7892212

5. HMR_0163, EC 2.3.1.137
   CoA + L-octanoylcarnitine ⇌ L-carnitine + octanoyl-CoA  (mitochondria)
   Genes: CROT
   Evidence: PMID 1735445, 1988962, 2355017, 6361812, 7892212

6. HMR_2592
   L-carnitine [mitochondria] + O-acetylcarnitine [cytosol] → L-carnitine [cytosol] + O-acetylcarnitine [mitochondria]
   Genes: SLC25A20 or SLC25A29
   Evidence: PMID 14598172, 18406340, 6361812, 8132483, 1735445, 1988962, 2351134, 2355017, 7892212

7. HMR 2603 (HMR_2603)
   dodecanoylcarnitine [mitochondria] + L-carnitine [cytosol] ⇌ dodecanoylcarnitine [cytosol] + L-carnitine [mitochondria]
   Genes: SLC25A20 or SLC25A29 or SLC22A4

8. HMR_2593, EC 2.3.1.7
   CoA + O-acetylcarnitine ⇌ acetyl-CoA + L-carnitine  (mitochondria)
   Genes: CRAT or CPT2
   Evidence: PMID 14598172, 2351134, 6361812, 8132483

9. HMR_2598, EC 2.3.1.7
   CoA + O-propanoylcarnitine ⇌ L-carnitine + propanoyl-CoA  (mitochondria)
   Genes: CRAT or CPT2
   Evidence: PMID 12133002, 4475632, 5810070

10. HMR_2600
   L-carnitine [mitochondria] + malonyl-carnitin [cytosol] → L-carnitine [cytosol] + malonyl-carnitin [mitochondria]
   Genes: SLC25A20 or SLC25A29 or SLC22A4
   Evidence: PMID 14598172, 18406340, 6361812, 8132483, 1735445, 1988962, 2351134, 2355017, 7892212

11. HMR_2606
   L-carnitine [cytosol] + tridecanoylcarnitine [mitochondria] ⇌ L-carnitine [mitochondria] + tridecanoylcarnitine [cytosol]
   Genes: SLC25A20 or SLC25A29 or SLC22A4

12. HMR_2601, EC 2.3.1.7
   CoA + malonyl-carnitin ⇌ L-carnitine + malonyl-CoA  (mitochondria)
   Genes: CRAT or CPT2
   Evidence: PMID 1735445, 1988962, 2355017, 6361812, 7892212

13. Carnitine O-Acetyltransferase (HMR_2604), EC 2.3.1.7
   CoA + dodecanoylcarnitine ⇌ lauroyl-CoA + L-carnitine  (mitochondria)
   Genes: CRAT or CPT2

14. HMR_2607, EC 2.3.1.7
   CoA + tridecanoylcarnitine ⇌ L-carnitine + tridecanoyl-CoA  (mitochondria)
   Genes: CRAT or CPT2

15. HMR 2609 (HMR_2609)
   L-carnitine [cytosol] + tetradecanoylcarnitine [mitochondria] ⇌ L-carnitine [mitochondria] + tetradecanoylcarnitine [cytosol]
   Genes: SLC25A20 or SLC25A29 or SLC22A4

16. Carnitine O-Acetyltransferase (HMR_2610), EC 2.3.1.7
   CoA + tetradecanoylcarnitine ⇌ L-carnitine + myristoyl-CoA  (mitochondria)
   Genes: CRAT or CPT2

17. HMR_2612
   L-carnitine [cytosol] + tetradecenoylcarnitine(5) [mitochondria] ⇌ L-carnitine [mitochondria] + tetradecenoylcarnitine(5) [cytosol]
   Genes: SLC25A20 or SLC25A29 or SLC22A4

18. Carnitine O-Acetyltransferase (HMR_2613), EC 2.3.1.7
   (9E)-tetradecenoyl-CoA + L-carnitine ⇌ CoA + tetradecenoylcarnitine(5)  (mitochondria)
   Genes: CRAT or CPT2

19. HMR_2616
   L-carnitine [cytosol] + tetradecenoylcarnitine(7) [mitochondria] ⇌ L-carnitine [mitochondria] + tetradecenoylcarnitine(7) [cytosol]
   Genes: SLC25A20 or SLC25A29 or SLC22A4

20. HMR_2618, EC 2.3.1.7
   (7Z)-tetradecenoyl-CoA + L-carnitine ⇌ CoA + tetradecenoylcarnitine(7)  (mitochondria)
   Genes: CRAT or CPT2

21. HMR 2621 (HMR_2621)
   L-carnitine [cytosol] + tetradecenoylcarnitine(9) [mitochondria] ⇌ L-carnitine [mitochondria] + tetradecenoylcarnitine(9) [cytosol]
   Genes: SLC25A20 or SLC25A29 or SLC22A4

22. Carnitine O-Acetyltransferase (HMR_2622), EC 2.3.1.7
   5-tetradecenoyl-CoA + L-carnitine ⇌ CoA + tetradecenoylcarnitine(9)  (mitochondria)
   Genes: CRAT or CPT2

23. HMR 2624 (HMR_2624)
   L-carnitine [cytosol] + pentadecanoylcarnitine [mitochondria] ⇌ L-carnitine [mitochondria] + pentadecanoylcarnitine [cytosol]
   Genes: SLC25A20 or SLC25A29 or SLC22A4

24. HMR_2625, EC 2.3.1.7
   CoA + pentadecanoylcarnitine ⇌ L-carnitine + pentadecanoyl-CoA  (mitochondria)
   Genes: CRAT or CPT2

25. HMR_2629
   L-carnitine [cytosol] + L-palmitoylcarnitine [mitochondria] ⇌ L-carnitine [mitochondria] + L-palmitoylcarnitine [cytosol]
   Genes: SLC25A20 or SLC25A29 or SLC22A4
   Evidence: PMID 14598172, 18406340, 6361812, 8132483, 1735445, 1988962, 2351134, 2355017, 7892212, 9399886

26. HMR_2630, EC 2.3.1.7
   CoA + L-palmitoylcarnitine ⇌ L-carnitine + palmitoyl-CoA  (mitochondria)
   Genes: CRAT or CPT2
   Evidence: PMID 1735445, 1988962, 2355017, 6361812, 7892212, 7711730

27. HMR 2634 (HMR_2634)
   hexadecenoylcarnitine(9) [mitochondria] + L-carnitine [cytosol] ⇌ hexadecenoylcarnitine(9) [cytosol] + L-carnitine [mitochondria]
   Genes: SLC25A20 or SLC25A29 or SLC22A4

28. Carnitine O-Acetyltransferase (HMR_2635), EC 2.3.1.7
   7-hexadecenoyl-CoA + L-carnitine ⇌ CoA + hexadecenoylcarnitine(9)  (mitochondria)
   Genes: CRAT or CPT2

29. HMR_2638
   L-carnitine [cytosol] + palmitoleoyl-carnitine [mitochondria] ⇌ L-carnitine [mitochondria] + palmitoleoyl-carnitine [cytosol]
   Genes: SLC25A20 or SLC25A29 or SLC22A4
   Evidence: PMID 14598172, 18406340, 6361812, 8132483, 1735445, 1988962, 2351134, 2355017, 7892212

30. HMR_2640, EC 2.3.1.7
   CoA + palmitoleoyl-carnitine ⇌ L-carnitine + palmitoleoyl-CoA  (mitochondria)
   Genes: CRAT or CPT2
   Evidence: PMID 1735445, 1988962, 2355017, 6361812, 7892212

31. HMR 2644 (HMR_2644)
   heptadecanoylcarnitine [mitochondria] + L-carnitine [cytosol] ⇌ heptadecanoylcarnitine [cytosol] + L-carnitine [mitochondria]
   Genes: SLC25A20 or SLC25A29 or SLC22A4

32. HMR_2646, EC 2.3.1.7
   CoA + heptadecanoylcarnitine ⇌ heptadecanoyl-CoA + L-carnitine  (mitochondria)
   Genes: CRAT or CPT2

33. HMR 2649 (HMR_2649)
   heptadecenoylcarnitine(7) [mitochondria] + L-carnitine [cytosol] ⇌ heptadecenoylcarnitine(7) [cytosol] + L-carnitine [mitochondria]
   Genes: SLC25A20 or SLC25A29 or SLC22A4

34. Carnitine O-Acetyltransferase (HMR_2650), EC 2.3.1.7
   (10Z)-heptadecenoyl-CoA + L-carnitine ⇌ CoA + heptadecenoylcarnitine(7)  (mitochondria)
   Genes: CRAT or CPT2

35. HMR 2652 (HMR_2652)
   heptadecenoylcarnitine(8) [mitochondria] + L-carnitine [cytosol] ⇌ heptadecenoylcarnitine(8) [cytosol] + L-carnitine [mitochondria]
   Genes: SLC25A20 or SLC25A29 or SLC22A4

36. Carnitine O-Acetyltransferase (HMR_2653), EC 2.3.1.7
   9-heptadecenoyl-CoA + L-carnitine ⇌ CoA + heptadecenoylcarnitine(8)  (mitochondria)
   Genes: CRAT or CPT2

37. HMR_2655
   L-carnitine [cytosol] + stearoylcarnitine [mitochondria] ⇌ L-carnitine [mitochondria] + stearoylcarnitine [cytosol]
   Genes: SLC25A20 or SLC25A29 or SLC22A4

38. HMR_2656, EC 2.3.1.7
   CoA + stearoylcarnitine ⇌ L-carnitine + stearoyl-CoA  (mitochondria)
   Genes: CRAT or CPT2

39. HMR_2658
   L-carnitine [cytosol] + octadecenoylcarnitine(5) [mitochondria] ⇌ L-carnitine [mitochondria] + octadecenoylcarnitine(5) [cytosol]
   Genes: SLC25A20 or SLC25A29 or SLC22A4

40. Carnitine O-Acetyltransferase (HMR_2659), EC 2.3.1.7
   (13Z)-octadecenoyl-CoA + L-carnitine ⇌ CoA + octadecenoylcarnitine(5)  (mitochondria)
   Genes: CRAT or CPT2

41. HMR 2661 (HMR_2661)
   L-carnitine [cytosol] + octadecenoylcarnitine(7) [mitochondria] ⇌ L-carnitine [mitochondria] + octadecenoylcarnitine(7) [cytosol]
   Genes: SLC25A20 or SLC25A29 or SLC22A4

42. HMR_2662, EC 2.3.1.7
   CoA + octadecenoylcarnitine(7) ⇌ cis-vaccenoyl-CoA + L-carnitine  (mitochondria)
   Genes: CRAT or CPT2

43. HMR_2664
   L-carnitine [cytosol] + L-oleoylcarnitine [mitochondria] ⇌ L-carnitine [mitochondria] + L-oleoylcarnitine [cytosol]
   Genes: SLC25A20 or SLC25A29 or SLC22A4
   Evidence: PMID 14598172, 18406340, 6361812, 8132483, 1735445, 1988962, 2351134, 2355017, 7892212

44. HMR_2665, EC 2.3.1.7
   CoA + L-oleoylcarnitine ⇌ L-carnitine + oleoyl-CoA  (mitochondria)
   Genes: CRAT or CPT2
   Evidence: PMID 1735445, 1988962, 2355017, 6361812, 7892212

45. HMR 2667 (HMR_2667)
   (9E)-octadecenoylcarnitine [cytosol] + L-carnitine [mitochondria] ⇌ (9E)-octadecenoylcarnitine [mitochondria] + L-carnitine [cytosol]
   Genes: SLC25A20 or SLC25A29 or SLC22A4

46. Carnitine O-Acetyltransferase (HMR_2668), EC 2.3.1.7
   (9E)-octadecenoyl-CoA + L-carnitine ⇌ (9E)-octadecenoylcarnitine + CoA  (mitochondria)
   Genes: CRAT or CPT2

47. HMR 2670 (HMR_2670)
   L-carnitine [cytosol] + octadecenoylcarnitine(11) [mitochondria] ⇌ L-carnitine [mitochondria] + octadecenoylcarnitine(11) [cytosol]
   Genes: SLC25A20 or SLC25A29 or SLC22A4

48. Carnitine O-Acetyltransferase (HMR_2671), EC 2.3.1.7
   (7Z)-octadecenoyl-CoA + L-carnitine ⇌ CoA + octadecenoylcarnitine(11)  (mitochondria)
   Genes: CRAT or CPT2

49. HMR 2673 (HMR_2673)
   (6Z,9Z)-octadecadienoylcarnitine [cytosol] + L-carnitine [mitochondria] ⇌ (6Z,9Z)-octadecadienoylcarnitine [mitochondria] + L-carnitine [cytosol]
   Genes: SLC25A20 or SLC25A29 or SLC22A4

50. HMR_2674, EC 2.3.1.7
   (6Z,9Z)-octadecadienoyl-CoA + L-carnitine ⇌ (6Z,9Z)-octadecadienoylcarnitine + CoA  (mitochondria)
   Genes: CRAT or CPT2

51. HMR 2676 (HMR_2676)
   L-carnitine [cytosol] + nonadecanoylcarnitine [mitochondria] ⇌ L-carnitine [mitochondria] + nonadecanoylcarnitine [cytosol]
   Genes: SLC25A20 or SLC25A29 or SLC22A4

52. Carnitine O-Acetyltransferase (HMR_2677), EC 2.3.1.7
   CoA + nonadecanoylcarnitine ⇌ L-carnitine + nonadecanoyl-CoA  (mitochondria)
   Genes: CRAT or CPT2

53. HMR 2679 (HMR_2679)
   eicosanoylcarnitine [mitochondria] + L-carnitine [cytosol] ⇌ eicosanoylcarnitine [cytosol] + L-carnitine [mitochondria]
   Genes: SLC25A20 or SLC25A29 or SLC22A4

54. HMR_2680, EC 2.3.1.7
   CoA + eicosanoylcarnitine ⇌ eicosanoyl-CoA + L-carnitine  (mitochondria)
   Genes: CRAT or CPT2

55. HMR 2682 (HMR_2682)
   eicosenoylcarnitine(7) [mitochondria] + L-carnitine [cytosol] ⇌ eicosenoylcarnitine(7) [cytosol] + L-carnitine [mitochondria]
   Genes: SLC25A20 or SLC25A29 or SLC22A4

56. Carnitine O-Acetyltransferase (HMR_2683), EC 2.3.1.7
   (13Z)-eicosenoyl-CoA + L-carnitine ⇌ CoA + eicosenoylcarnitine(7)  (mitochondria)
   Genes: CRAT or CPT2

57. HMR 2685 (HMR_2685)
   eicosenoylcarnitine(9) [mitochondria] + L-carnitine [cytosol] ⇌ eicosenoylcarnitine(9) [cytosol] + L-carnitine [mitochondria]
   Genes: SLC25A20 or SLC25A29 or SLC22A4

58. Carnitine O-Acetyltransferase (HMR_2686), EC 2.3.1.7
   (11Z)-eicosenoyl-CoA + L-carnitine ⇌ CoA + eicosenoylcarnitine(9)  (mitochondria)
   Genes: CRAT or CPT2

59. HMR 2688 (HMR_2688)
   eicosenoylcarnitine(11) [mitochondria] + L-carnitine [cytosol] ⇌ eicosenoylcarnitine(11) [cytosol] + L-carnitine [mitochondria]
   Genes: SLC25A20 or SLC25A29 or SLC22A4

60. Carnitine O-Acetyltransferase (HMR_2689), EC 2.3.1.7
   9-eicosenoyl-CoA + L-carnitine ⇌ CoA + eicosenoylcarnitine(11)  (mitochondria)
   Genes: CRAT or CPT2

61. HMR 2691 (HMR_2691)
   (8Z,11Z)-eicosadienoylcarnitine [cytosol] + L-carnitine [mitochondria] ⇌ (8Z,11Z)-eicosadienoylcarnitine [mitochondria] + L-carnitine [cytosol]
   Genes: SLC25A20 or SLC25A29 or SLC22A4

62. Carnitine O-Acetyltransferase (HMR_2692), EC 2.3.1.7
   (8Z,11Z)-eicosadienoyl-CoA + L-carnitine ⇌ (8Z,11Z)-eicosadienoylcarnitine + CoA  (mitochondria)
   Genes: CRAT or CPT2

63. HMR 2695 (HMR_2695)
   (5Z,8Z,11Z)-eicosatrienoylcarnitine [cytosol] + L-carnitine [mitochondria] ⇌ (5Z,8Z,11Z)-eicosatrienoylcarnitine [mitochondria] + L-carnitine [cytosol]
   Genes: SLC25A20 or SLC25A29 or SLC22A4

64. Carnitine O-Acetyltransferase (HMR_2697), EC 2.3.1.7
   (5Z,8Z,11Z)-eicosatrienoyl-CoA + L-carnitine ⇌ (5Z,8Z,11Z)-eicosatrienoylcarnitine + CoA  (mitochondria)
   Genes: CRAT or CPT2

65. HMR 2700 (HMR_2700)
   heneicosanoylcarnitine [mitochondria] + L-carnitine [cytosol] ⇌ heneicosanoylcarnitine [cytosol] + L-carnitine [mitochondria]
   Genes: SLC25A20 or SLC25A29 or SLC22A4

66. Carnitine O-Acetyltransferase (HMR_2701), EC 2.3.1.7
   CoA + heneicosanoylcarnitine ⇌ heneicosanoyl-CoA + L-carnitine  (mitochondria)
   Genes: CRAT or CPT2

67. HMR 2703 (HMR_2703)
   docosanoylcarnitine [mitochondria] + L-carnitine [cytosol] ⇌ docosanoylcarnitine [cytosol] + L-carnitine [mitochondria]
   Genes: SLC25A20 or SLC25A29 or SLC22A4

68. Carnitine O-Acetyltransferase (HMR_2704), EC 2.3.1.7
   CoA + docosanoylcarnitine ⇌ docosanoyl-CoA + L-carnitine  (mitochondria)
   Genes: CRAT or CPT2

69. HMR 2706 (HMR_2706)
   docosenoylcarnitine [mitochondria] + L-carnitine [cytosol] ⇌ docosenoylcarnitine [cytosol] + L-carnitine [mitochondria]
   Genes: SLC25A20 or SLC25A29 or SLC22A4

70. Carnitine O-Acetyltransferase (HMR_2707), EC 2.3.1.7
   (13Z)-docosenoyl-CoA + L-carnitine ⇌ CoA + docosenoylcarnitine  (mitochondria)
   Genes: CRAT or CPT2

71. HMR 2709 (HMR_2709)
   docosenoylcarnitine(11) [mitochondria] + L-carnitine [cytosol] ⇌ docosenoylcarnitine(11) [cytosol] + L-carnitine [mitochondria]
   Genes: SLC25A20 or SLC25A29 or SLC22A4

72. Carnitine O-Acetyltransferase (HMR_2710), EC 2.3.1.7
   (11Z)-docosenoyl-CoA + L-carnitine ⇌ CoA + docosenoylcarnitine(11)  (mitochondria)
   Genes: CRAT or CPT2

73. HMR 2712 (HMR_2712)
   L-carnitine [cytosol] + octadecatrienoylcarnitine [mitochondria] ⇌ L-carnitine [mitochondria] + octadecatrienoylcarnitine [cytosol]
   Genes: SLC25A20 or SLC25A29 or SLC22A4

74. Carnitine O-Acetyltransferase (HMR_2713), EC 2.3.1.7
   CoA + octadecatrienoylcarnitine ⇌ L-carnitine + linolenoyl-CoA  (mitochondria)
   Genes: CRAT or CPT2

75. HMR 2715 (HMR_2715)
   (6Z,9Z,12Z,15Z)-octadecatetraenoylcarnitine [cytosol] + L-carnitine [mitochondria] ⇌ (6Z,9Z,12Z,15Z)-octadecatetraenoylcarnitine [mitochondria] + L-carnitine [cytosol]
   Genes: SLC25A20 or SLC25A29 or SLC22A4

76. HMR_2716, EC 2.3.1.7
   (6Z,9Z,12Z,15Z)-octadecatetraenoyl-CoA + L-carnitine ⇌ (6Z,9Z,12Z,15Z)-octadecatetraenoylcarnitine + CoA  (mitochondria)
   Genes: CRAT or CPT2

77. HMR 2718 (HMR_2718)
   (8Z,11Z,14Z,17Z)-eicosatetraenoylcarnitine [cytosol] + L-carnitine [mitochondria] ⇌ (8Z,11Z,14Z,17Z)-eicosatetraenoylcarnitine [mitochondria] + L-carnitine [cytosol]
   Genes: SLC25A20 or SLC25A29 or SLC22A4

78. HMR_2719, EC 2.3.1.7
   (8Z,11Z,14Z,17Z)-eicosatetraenoyl-CoA + L-carnitine ⇌ (8Z,11Z,14Z,17Z)-eicosatetraenoylcarnitine + CoA  (mitochondria)
   Genes: CRAT or CPT2

79. HMR 2722 (HMR_2722)
   (5Z,8Z,11Z,14Z,17Z)-eicosapentaenoylcarnitine [cytosol] + L-carnitine [mitochondria] ⇌ (5Z,8Z,11Z,14Z,17Z)-eicosapentaenoylcarnitine [mitochondria] + L-carnitine [cytosol]
   Genes: SLC25A20 or SLC25A29 or SLC22A4

80. HMR_2724, EC 2.3.1.7
   (5Z,8Z,11Z,14Z,17Z)-eicosapentaenoyl-CoA + L-carnitine ⇌ (5Z,8Z,11Z,14Z,17Z)-eicosapentaenoylcarnitine + CoA  (mitochondria)
   Genes: CRAT or CPT2

81. HMR 2727 (HMR_2727)
   (7Z,10Z,13Z,16Z,19Z)-docosapentaenoylcarnitine [cytosol] + L-carnitine [mitochondria] ⇌ (7Z,10Z,13Z,16Z,19Z)-docosapentaenoylcarnitine [mitochondria] + L-carnitine [cytosol]
   Genes: SLC25A20 or SLC25A29 or SLC22A4

82. HMR_2729, EC 2.3.1.7
   (7Z,10Z,13Z,16Z,19Z)-docosapentaenoyl-CoA + L-carnitine ⇌ (7Z,10Z,13Z,16Z,19Z)-docosapentaenoylcarnitine + CoA  (mitochondria)
   Genes: CRAT or CPT2

83. HMR 2731 (HMR_2731)
   docosahexaenoylcarnitine [mitochondria] + L-carnitine [cytosol] ⇌ docosahexaenoylcarnitine [cytosol] + L-carnitine [mitochondria]
   Genes: SLC25A20 or SLC25A29 or SLC22A4

84. HMR_2732, EC 2.3.1.7
   (4Z,7Z,10Z,13Z,16Z,19Z)-docosahexaenoyl-CoA + L-carnitine ⇌ CoA + docosahexaenoylcarnitine  (mitochondria)
   Genes: CRAT or CPT2

85. HMR 2734 (HMR_2734)
   (11Z,14Z,17Z)-eicosatrienoylcarnitine [cytosol] + L-carnitine [mitochondria] ⇌ (11Z,14Z,17Z)-eicosatrienoylcarnitine [mitochondria] + L-carnitine [cytosol]
   Genes: SLC25A20 or SLC25A29 or SLC22A4

86. Carnitine O-Acetyltransferase (HMR_2735), EC 2.3.1.7
   (11Z,14Z,17Z)-eicosatrienoyl-CoA + L-carnitine ⇌ (11Z,14Z,17Z)-eicosatrienoylcarnitine + CoA  (mitochondria)
   Genes: CRAT or CPT2

87. HMR 2737 (HMR_2737)
   13,16,19-docosatrienoylcarnitine [cytosol] + L-carnitine [mitochondria] ⇌ 13,16,19-docosatrienoylcarnitine [mitochondria] + L-carnitine [cytosol]
   Genes: SLC25A20 or SLC25A29 or SLC22A4

88. Carnitine O-Acetyltransferase (HMR_2738), EC 2.3.1.7
   13,16,19-docosatrienoyl-CoA + L-carnitine ⇌ 13,16,19-docosatrienoylcarnitine + CoA  (mitochondria)
   Genes: CRAT or CPT2

89. HMR 2740 (HMR_2740)
   10,13,16,19-docosatetraenoylcarnitine [cytosol] + L-carnitine [mitochondria] ⇌ 10,13,16,19-docosatetraenoylcarnitine [mitochondria] + L-carnitine [cytosol]
   Genes: SLC25A20 or SLC25A29 or SLC22A4

90. Carnitine O-Acetyltransferase (HMR_2741), EC 2.3.1.7
   10,13,16,19-docosatetraenoyl-CoA + L-carnitine ⇌ 10,13,16,19-docosatetraenoylcarnitine + CoA  (mitochondria)
   Genes: CRAT or CPT2

91. HMR_2744
   L-carnitine [cytosol] + linoleic-carnitine [mitochondria] ⇌ L-carnitine [mitochondria] + linoleic-carnitine [cytosol]
   Genes: SLC25A20 or SLC25A29 or SLC22A4

92. HMR_2748
   gamma-linolenoylcarnitine [mitochondria] + L-carnitine [cytosol] ⇌ gamma-linolenoylcarnitine [cytosol] + L-carnitine [mitochondria]
   Genes: SLC25A20 or SLC25A29 or SLC22A4

93. HMR_2750, EC 2.3.1.7
   CoA + gamma-linolenoylcarnitine ⇌ gamma-linolenoyl-CoA + L-carnitine  (mitochondria)
   Genes: CRAT or CPT2

94. HMR 2753 (HMR_2753)
   eicosatrienoylcarnitine [mitochondria] + L-carnitine [cytosol] ⇌ eicosatrienoylcarnitine [cytosol] + L-carnitine [mitochondria]
   Genes: SLC25A20 or SLC25A29 or SLC22A4

95. HMR_2754, EC 2.3.1.7
   CoA + eicosatrienoylcarnitine ⇌ dihomo-gamma-linolenoyl-CoA + L-carnitine  (mitochondria)
   Genes: CRAT or CPT2

96. HMR 2757 (HMR_2757)
   arachidonyl-carnitine [mitochondria] + L-carnitine [cytosol] ⇌ arachidonyl-carnitine [cytosol] + L-carnitine [mitochondria]
   Genes: SLC25A20 or SLC25A29 or SLC22A4

97. HMR_2758, EC 2.3.1.7
   arachidonyl-carnitine + CoA ⇌ arachidonyl-CoA + L-carnitine  (mitochondria)
   Genes: CRAT or CPT2

98. HMR 2760 (HMR_2760)
   L-carnitine [cytosol] + ocosatetraenoylcarnitine [mitochondria] ⇌ L-carnitine [mitochondria] + ocosatetraenoylcarnitine [cytosol]
   Genes: SLC25A20 or SLC25A29 or SLC22A4

99. HMR_2761, EC 2.3.1.7
   (7Z,10Z,13Z,16Z)-docosatetraenoyl-CoA + L-carnitine ⇌ CoA + ocosatetraenoylcarnitine  (mitochondria)
   Genes: CRAT or CPT2

100. HMR 2764 (HMR_2764)
   (4Z,7Z,10Z,13Z,16Z)-docosapentaenoylcarnitine [cytosol] + L-carnitine [mitochondria] ⇌ (4Z,7Z,10Z,13Z,16Z)-docosapentaenoylcarnitine [mitochondria] + L-carnitine [cytosol]
   Genes: SLC25A20 or SLC25A29 or SLC22A4

101. HMR_2766, EC 2.3.1.7
   (4Z,7Z,10Z,13Z,16Z)-docosapentaenoyl-CoA + L-carnitine ⇌ (4Z,7Z,10Z,13Z,16Z)-docosapentaenoylcarnitine + CoA  (mitochondria)
   Genes: CRAT or CPT2

102. HMR 2769 (HMR_2769)
   eicosadienoylcarnitine [mitochondria] + L-carnitine [cytosol] ⇌ eicosadienoylcarnitine [cytosol] + L-carnitine [mitochondria]
   Genes: SLC25A20 or SLC25A29 or SLC22A4

103. Carnitine O-Acetyltransferase (HMR_2770), EC 2.3.1.7
   (11Z,14Z)-eicosadienoyl-CoA + L-carnitine ⇌ CoA + eicosadienoylcarnitine  (mitochondria)
   Genes: CRAT or CPT2

104. HMR 2772 (HMR_2772)
   (13Z,16Z)-docosadienoylcarnitine [cytosol] + L-carnitine [mitochondria] ⇌ (13Z,16Z)-docosadienoylcarnitine [mitochondria] + L-carnitine [cytosol]
   Genes: SLC25A20 or SLC25A29 or SLC22A4

105. Carnitine O-Acetyltransferase (HMR_2773), EC 2.3.1.7
   (13Z,16Z)-docosadienoyl-CoA + L-carnitine ⇌ (13Z,16Z)-docosadienoylcarnitine + CoA + H+  (mitochondria)
   Genes: CRAT or CPT2

106. HMR 2775 (HMR_2775)
   10,13,16-docosatrienoylcarnitine [cytosol] + L-carnitine [mitochondria] ⇌ 10,13,16-docosatrienoylcarnitine [mitochondria] + L-carnitine [cytosol]
   Genes: SLC25A20 or SLC25A29 or SLC22A4

107. Carnitine O-Acetyltransferase (HMR_2776), EC 2.3.1.7
   10,13,16-docosatrienoyl-CoA + L-carnitine ⇌ 10,13,16-docosatrienoylcarnitine + CoA  (mitochondria)
   Genes: CRAT or CPT2

108. HMR_3519
   4(R),8-dimethyl-nonanoyl-CoA + L-carnitine ⇌ 4,8-dimethylnonanoylcarnitine + CoA  (mitochondria)

109. HMR_2745, EC 2.3.1.7
   CoA + linoleic-carnitine → L-carnitine + linoleoyl-CoA  (mitochondria)
   Genes: CRAT or CPT2

Genes: SLC25A20, CRAT, CPT2, CROT, SLC25A29, SLC22A4